One subsystem of 333849.47 (emmamglass/PATHGENN), a genome-scale metabolic model of Enterococcus faecium DO: 19 reactions and 76 genes.
The model file names no subsystems; reactions are grouped by the subsystem or pathway that their identifiers have in BiGG, VMH, KEGG or MetaCyc, so a group may be only a fragment of its pathway.
Gene identifiers with a prefix, such as lpq:AF91_15385, appear to be sequence matches in KEGG and can belong to other species.

- beta-D-Mannose + Protein N-pros-phosphohistidine <=> D-mannose-6-phosphate + Protein histidine in the cytosol. Protein-N(pai)-phosphohistidine:sugar N(pai)-phosphotransferase (EC 2.7.1.69), encoded by lpq:AF91_15385 or eav:EH197_13630 or caer:CSV91_08800 or efc:EFAU004_00746 or efc:EFAU004_01495 or efc:EFAU004_01832 or efc:EFAU004_00743 or lzh:D1B17_12095 or efc:EFAU004_00679 or efc:EFAU004_01830 or efu:HMPREF0351_11795 or efc:EFAU004_00680 or bcl:ABC4073 or ssb:SSUBM407_0391 or efu:HMPREF0351_12963 or efc:EFAU004_00745 or efu:HMPREF0351_10288 or lpk:LACPI_1487 or efl:EF62_2207 or efc:EFAU004_00677 or efu:HMPREF0351_10289 or efc:EFAU004_01498 or bcir:C2I06_15495 or eft:M395_08275 or efa:EF3138 or efa:EF3139 or lga:LGAS_0517 or efl:EF62_0926 or ljo:LJ_0742 or efu:HMPREF0351_12967 or lalw:BTM29_03550 or ctyk:CTK_C03120 or efc:EFAU004_00744 or cdy:F3K33_05080.
- D-mannose-6-phosphate <=> 6-O-phosphonato-beta-D-fructofuranose in the cytosol. D-mannose-6-phosphate aldose-ketose-isomerase (EC 5.3.1.8), encoded by efc:EFAU004_02323 or efu:HMPREF0351_11941 or fpa:FPR_28550.
- ATP + D-Fructose <=> ADP + H+ + 6-O-phosphonato-beta-D-fructofuranose in the cytosol. ATP:D-fructose 6-phosphotransferase (EC 2.7.1.1, 2.7.1.4), encoded by efc:EFAU004_02555 or ehr:EHR_13555 or efu:HMPREF0351_10292 or efc:EFAU004_01835 or efu:HMPREF0351_13042 or efc:EFAU004_00683.
- NAD + D-mannitol-1-phosphate <=> NADH + H+ + 6-O-phosphonato-beta-D-fructofuranose in the cytosol. D-Mannitol-1-Phosphate:Nad+ 5-Oxidoreductase (EC 1.1.1.140), encoded by efc:EFAU004_02315.
- D-Mannose1-phosphate <=> D-mannose-6-phosphate in the cytosol. D-Mannose 6-phosphate 1,6-phosphomutase (EC 5.4.2.8), encoded by efn:DENG_00706.
- Sorbitol + Protein N-pros-phosphohistidine <=> D-mannitol-1-phosphate + Protein histidine in the cytosol. Protein-N(pai)-phosphohistidine:sugar N(pai)-phosphotransferase (EC 2.7.1.69), encoded by efc:EFAU004_01520 or efau:EFAU085_01555 or efc:EFAU004_02332 or efc:EFAU004_01517.
- NAD + D-mannitol-1-phosphate <=> NADH + H+ + D-fructose-6-phosphate in the cytosol. D-sorbitol-6-phosphate:NAD 2-oxidoreductase (EC 1.1.1.140), encoded by efc:EFAU004_01523.
- D-Mannitol + Protein N-pros-phosphohistidine <=> 1-O-phosphonato-D-mannitol + Protein histidine in the cytosol. Protein-N(pai)-phosphohistidine:sugar N(pai)-phosphotransferase (EC 2.7.1.69), encoded by efc:EFAU004_02322 or efc:EFAU004_02317 or dat:HRM2_08670 or efc:EFAU004_02320 or efc:EFAU004_02316.
- D-Fructose + Protein N-pros-phosphohistidine <=> D-fructose-1-phosphate + Protein histidine in the cytosol. Protein-N(pai)-phosphohistidine:sugar N(pai)-phosphotransferase (EC 2.7.1.69), encoded by efu:HMPREF0351_11043 or vbs:EGM51_02245 or efc:EFAU004_00699 or efc:EFAU004_00700 or eav:EH197_06310 or efc:EFAU004_01658.
- D-fructose-1-phosphate <=> D-Glyceraldehyde + Glycerone-phosphate in the cytosol. D-Fructose 1-phosphate D-glyceraldehyde-3-phosphate-lyase (EC 4.1.2.13), encoded by efc:EFAU004_00701 or efc:EFAU004_00695 or efc:EFAU004_00358 or efu:HMPREF0351_10721.
- L-Rhamnulose 1-phosphate <=> L-Lactaldehyde + Glycerone-phosphate in the cytosol. L-Rhamnulose-1-phosphate lactaldehyde-lyase (EC 4.1.2.19), encoded by efc:EFAU004_00249.
- L-Fuculose1-phosphate <=> Glycerone-phosphate + L-Lactaldehyde in the cytosol. L-Fuculose-1-Phosphate Lactaldehyde-Lyase (EC 4.1.2.17), encoded by efc:EFAU004_01255.
- ATP + D-fructose-1-phosphate <=> ADP + H+ + D-fructose-1,6-bisphosphate in the cytosol. Fructose-1-Phosphate Kinase (EC 2.7.1.56), encoded by efc:EFAU004_01659.
- Levan + H2O <=> D-Fructose in the cytosol. beta-D-Fructan fructohydrolase (EC 3.2.1.80), encoded by marf:CJ739_2575 or lpap:LBPC_0342.
- D-Mannose1-phosphate + GTP => PPi + GDP-mannose in the cytosol. Mannose-1-Phosphate Guanylyltransferase (EC 2.7.7.13), encoded by ful:C4N20_04100 or efu:HMPREF0351_11943.
- GDP-mannose => GDP-4-dehydro-D-rhamnose + H2O in the cytosol. GDP-D-mannose 4,6-dehydratase (EC 4.2.1.47), encoded by efu:HMPREF0351_11945.
- NADPH + H+ + GDP-4-dehydro-D-rhamnose <=> GDP-L-fucose + NADP in the cytosol. GDP-L-fucose synthase (EC 1.1.1.271), encoded by efu:HMPREF0351_11944.
- alpha-L-Rhamnose <=> L-Rhamnulose in the cytosol. L-Rhamnose ketol-isomerase (EC 5.3.1.14), encoded by efc:EFAU004_00248.
- L-Rhamnulose + ATP <=> L-Rhamnulose 1-phosphate + ADP + H+ in the cytosol. ATP:L-rhamnulose 1-phosphotransferase (EC 2.7.1.5), encoded by efc:EFAU004_00247.

Genes: lpq:AF91_15385, eav:EH197_13630, caer:CSV91_08800, efc:EFAU004_00746, efc:EFAU004_01495, efc:EFAU004_01832, efc:EFAU004_00743, lzh:D1B17_12095, efc:EFAU004_00679, efc:EFAU004_01830, efu:HMPREF0351_11795, efc:EFAU004_00680, bcl:ABC4073, ssb:SSUBM407_0391, efu:HMPREF0351_12963, efc:EFAU004_00745, efu:HMPREF0351_10288, lpk:LACPI_1487, efl:EF62_2207, efc:EFAU004_00677, efu:HMPREF0351_10289, efc:EFAU004_01498, bcir:C2I06_15495, eft:M395_08275, efa:EF3138, efa:EF3139, lga:LGAS_0517, efl:EF62_0926, ljo:LJ_0742, efu:HMPREF0351_12967, lalw:BTM29_03550, ctyk:CTK_C03120, efc:EFAU004_00744, cdy:F3K33_05080, marf:CJ739_2575, lpap:LBPC_0342, efc:EFAU004_02555, ehr:EHR_13555, efu:HMPREF0351_10292, efc:EFAU004_01835, efu:HMPREF0351_13042, efc:EFAU004_00683, efc:EFAU004_02323, efu:HMPREF0351_11941, fpa:FPR_28550, efc:EFAU004_01520, efau:EFAU085_01555, efc:EFAU004_02332, efc:EFAU004_01517, efc:EFAU004_01523, efc:EFAU004_00247, ful:C4N20_04100, efu:HMPREF0351_11943, efc:EFAU004_00249, efc:EFAU004_00248, efc:EFAU004_00701, efc:EFAU004_00695, efc:EFAU004_00358, efu:HMPREF0351_10721, efc:EFAU004_02322, efc:EFAU004_02317, dat:HRM2_08670, efc:EFAU004_02320, efc:EFAU004_02316, efu:HMPREF0351_11945, efu:HMPREF0351_11043, vbs:EGM51_02245, efc:EFAU004_00699, efc:EFAU004_00700, eav:EH197_06310, efc:EFAU004_01658, efc:EFAU004_02315, efn:DENG_00706, efu:HMPREF0351_11944, efc:EFAU004_01659, efc:EFAU004_01255

Subsystem: Fructose and mannose metabolism